One subsystem of sci_secondary_model (kaist-sbml/gem), a genome-scale metabolic model of Streptomyces coelicolor A3(2): 14 reactions and 18 genes.
The model file names no subsystems; reactions are grouped by the subsystem or pathway that their identifiers have in BiGG, VMH, KEGG or MetaCyc, so a group may be only a fragment of its pathway.

1. phosphoribosylpyrophosphate synthetase, EC 2.7.6.1
   ATP + alpha-D-Ribose 5-phosphate <=> AMP + H+ + 5-Phospho-alpha-D-ribose 1-diphosphate  (cytoplasm)
   Genes: (B446_RS16205 or B446_RS32535) or (B446_RS16205 or B446_RS32535)

2. ATP phosphoribosyltransferase, EC 2.4.2.17
   ATP + 5-Phospho-alpha-D-ribose 1-diphosphate => Diphosphate + 1-(5-Phosphoribosyl)-ATP  (cytoplasm)
   Genes: B446_RS07370

3. phosphoribosyl-ATP pyrophosphatase, EC 3.6.1.31
   H2O + 1-(5-Phosphoribosyl)-ATP => H+ + Diphosphate + 1-(5-Phosphoribosyl)-AMP  (cytoplasm)
   Genes: B446_RS07375

4. phosphoribosyl-AMP cyclohydrolase, EC 3.5.4.19
   H2O + 1-(5-Phosphoribosyl)-AMP => 1-(5-Phosphoribosyl)-5-[(5-phosphoribosylamino)methylideneamino]imidazole-4-carboxamide  (cytoplasm)
   Genes: B446_RS10670

5. 1-(5-phosphoribosyl)-5-[(5-phosphoribosylamino)methylideneamino)imidazole-4-carboxamide isomerase (irreversible), EC 5.3.1.16
   1-(5-Phosphoribosyl)-5-[(5-phosphoribosylamino)methylideneamino]imidazole-4-carboxamide => 5-[(5-phospho-1-deoxyribulos-1-ylamino)methylideneamino]-1-(5-phosphoribosyl)imidazole-4-carboxamide  (cytoplasm)
   Genes: B446_RS10705

6. Imidazole-glycerol-3-phosphate synthase, EC 2.4.2.-, 4.1.3.-, 4.3.2.
   L-Glutamine + 5-[(5-phospho-1-deoxyribulos-1-ylamino)methylideneamino]-1-(5-phosphoribosyl)imidazole-4-carboxamide => 5-Amino-1-(5-Phospho-D-ribosyl)imidazole-4-carboxamide + D-erythro-1-(Imidazol-4-yl)glycerol 3-phosphate + L-Glutamate + H+  (cytoplasm)
   Genes: B446_RS10695 and B446_RS10710

7. imidazoleglycerol-phosphate dehydratase, EC 4.2.1.19
   D-erythro-1-(Imidazol-4-yl)glycerol 3-phosphate => H2O + 3-(Imidazol-4-yl)-2-oxopropyl phosphate  (cytoplasm)
   Genes: B446_RS10720

8. histidinol-phosphate transaminase, EC 2.6.1.9
   L-Glutamate + 3-(Imidazol-4-yl)-2-oxopropyl phosphate => 2-Oxoglutarate + L-Histidinol phosphate  (cytoplasm)
   Genes: B446_RS09630 or (B446_RS18965 or B446_RS10725) or (B446_RS31520 or B446_RS18965)

9. histidinol-phosphatase, EC 3.1.3.15
   H2O + L-Histidinol phosphate => L-Histidinol + Phosphate  (cytoplasm)
   Genes: B446_RS24640

10. histidinol dehydrogenase, EC 1.1.1.23
   H2O + L-Histidinol + 2 NAD+ => 3 H+ + L-Histidine + 2 NADH  (cytoplasm)
   Genes: B446_RS10730

11. histidase, EC 4.3.1.3
   L-Histidine => Ammonium + Urocanate  (cytoplasm)
   Genes: B446_RS23245

12. urocanase, EC 4.2.1.49
   H2O + Urocanate => 4-Imidazolone-5-propanoate  (cytoplasm)
   Genes: B446_RS15940

13. imidazolonepropionase, EC 3.5.2, 3.5.2.7
   4-Imidazolone-5-propanoate + H2O => N-Formimidoyl-L-glutamate + H+  (cytoplasm)
   Genes: B446_RS15925

14. formimidoylglutamase, EC 3.5.3.8
   N-Formimidoyl-L-glutamate + H2O + H+ => Formamide + L-Glutamate  (cytoplasm)

Subsystem: Histidine metabolism